Phenylalanine metabolism in Edwardsiella tarda (strain FL6-60)
Subsystem of Path2Models BMID000000142053, a genome-scale metabolic model of Edwardsiella tarda (strain FL6-60). It holds 7 reactions and 6 genes.
The model assigns no subsystems; reactions are grouped by the KEGG pathway of their KEGG reaction, so a group may be only a fragment of its pathway. Arrows are two-way because the pipeline did not curate directions.

1. L-Phenylalanine:2-oxoglutarate aminotransferase, EC 2.6.1.1, 2.6.1.24, 2.6.1.42, 2.6.1.5, 2.6.1.57, 2.6.1.58, 2.6.1.60, 2.6.1.7, 2.6.1.9
   2-oxoglutarate + L-phenylalanine <=> keto-phenylpyruvate + L-glutamate  (intracellular)
   Genes: ETAF_2875 or ETAF_0399 or ETAF_2054

2. D-phenylalanine:acceptor oxidoreductase (deaminating), EC 1.4.99.1
   H2O + D-phenylalanine zwitterion + an oxidized electron acceptor <=> NH4(+) + keto-phenylpyruvate + AH2  (intracellular)
   Genes: ETAF_1368

3. L-phenylalanine:NAD+ oxidoreductase (deaminating), EC 1.4.1.20, 1.4.1.9
   H2O + NAD(+) + L-phenylalanine <=> H(+) + NADH(2-) + NH4(+) + keto-phenylpyruvate  (intracellular)
   Genes: ETAF_0399 or ETAF_2054 or ETAF_2875

4. acetaldehyde:NAD+ oxidoreductase (CoA-acetylating), EC 1.2.1.10
   H(+) + NADH(2-) + acetyl-CoA(4-) <=> CoA + acetaldehyde + NAD(+)  (intracellular)
   Genes: ETAF_1398

5. L-Phenylalanine:oxygen oxidoreductase (deaminating), EC 1.4.3.2
   H2O + dioxygen + L-phenylalanine <=> NH4(+) + keto-phenylpyruvate + hydrogen peroxide  (intracellular)
   Genes: ETAF_0399 or ETAF_2054 or ETAF_2875

6. L-phenylalanine:pyruvate aminotransferase, EC 2.6.1.58
   pyruvate + L-phenylalanine <=> keto-phenylpyruvate + L-alanine zwitterion  (intracellular)
   Genes: ETAF_0399 or ETAF_2054 or ETAF_2875

7. L-Phenylalanine:oxygen 2-oxidoreductase (decarboxylating), EC 1.11.1.21, 1.11.1.7
   dioxygen + L-phenylalanine <=> CO(2) + 2-phenylacetamide  (intracellular)
   Genes: ETAF_0832